Organism: Bos taurus
Category: Metabolite Pathway / Metabolic
Propagated by homology from SMP0034522

Description
A triglyceride (TG, triacylglycerol, TAG, or triacylglyceride) is an ester derived from glycerol and three fatty acids. Triglycerides are the main constituents of body fat in humans and other animals, as well as vegetable fat. They are also present in the blood to enable the bidirectional transference of adipose fat and blood glucose from the liver, and are a major component of human skin oils. (Wikipedia) De novo biosynthesis of triglycerides is also known as the phosphatidic acid pathway, and it is mainly associated with the liver and adipose tissue. All membrane-localized enzymes are coloured dark green in the image. First, dihydroxyacetone phosphate (or glycerone phosphate) from glycolysis is used by the cytosolic enzyme glycerol-3-phosphate dehydrogenase [NAD(+)] to synthesize sn-glycerol 3-phosphate. Second, the mitochondrial outer membrane enzyme glycerol-3-phosphate acyltransferase esterifies an acyl-group to the sn-1 position of sn-glycerol 3-phosphate to form 1-acyl-sn-glycerol 3-phosphate (lysophosphatidic acid or LPA). The next three steps are localized to the endoplasmic reticulum membrane. The enzyme 1-acyl-sn-glycerol-3-phosphate acyltransferase converts LPA into phosphatidic acid (1,2-diacyl-sn-glycerol 3-phosphate) by esterifying an acyl-group to the sn-2 position of the glycerol backbone. Next, magnesium-dependent phosphatidate phosphatase catalyzes the conversion of phosphatidic acid into diacylglycerol. Last, the enzyme diacylglycerol O-acyltransferase synthesizes triacylglycerol from diacylglycerol and a fatty acyl-CoA.

Reactions among these elements
1. Dihydroxyacetone phosphate + NADH => Glycerol 3-phosphate + NAD; enzyme: Glycerol-3-phosphate dehydrogenase [NAD(+)], cytoplasmic (GPD1)
2. Eicosadienoyl-CoA + Glycerol 3-phosphate => Coenzyme A + LysoPA(20:2(11Z,14Z)/0:0); enzyme: Glycerol-3-phosphate acyltransferase (GNPAT)
3. LysoPA(20:2(11Z,14Z)/0:0) + Myristoleoyl-CoA => Coenzyme A + PA(20:2(11Z,14Z)/14:1(9Z)); enzyme: 1-Acyl-sn-glycerol-3-phosphate acyltransferase
4. PA(20:2(11Z,14Z)/14:1(9Z)) + Water => DG(20:2(11Z,14Z)/14:1(9Z)/0:0) + Phosphate; enzyme: Phosphatidate phosphatase
5. DG(20:2(11Z,14Z)/14:1(9Z)/0:0) + Eicosadienoyl-CoA => TG(20:2(11Z,14Z)/14:1(9Z)/20:2(11Z,14Z)) + Coenzyme A; enzyme: Diacylglycerol O-acyltransferase

Proteins
Glycerol-3-phosphate dehydrogenase [NAD(+)], cytoplasmic (GPD1, Q5EA88)

Metabolites
Coenzyme A; DG(20:2(11Z,14Z)/14:1(9Z)/0:0); Dihydroxyacetone phosphate; Eicosadienoyl-CoA; Glycerol 3-phosphate; Hydrogen Ion; LysoPA(20:2(11Z,14Z)/0:0); Myristoleoyl-CoA; NAD; NADH; PA(20:2(11Z,14Z)/14:1(9Z)); Phosphate; TG(20:2(11Z,14Z)/14:1(9Z)/20:2(11Z,14Z)); Water

References
PMID 16305752, PMID 16276094, PMID 11860120, PMID 19393038, PMID 11827942, PMID 12077321

Pathway: De Novo Triacylglycerol Biosynthesis TG(20:2(11Z,14Z)/14:1(9Z)/20:2(11Z,14Z)) (SMP0160172, PW161841)